Biosynthesis of type II polyketide products in Staphylococcus cohnii
Subsystem of 29382.24 (emmamglass/PATHGENN), a genome-scale metabolic model of Staphylococcus cohnii. It holds 3 reactions and 2 genes.
The model file names no subsystems; reactions are grouped by the subsystem or pathway that their identifiers have in BiGG, VMH, KEGG or MetaCyc, so a group may be only a fragment of its pathway.
Identifiers like stre:GZL_08371 are KEGG genes, often of other species, which seem to stand in for this genome's matching genes.

1. R09307
   (S)-Hemiketal => (S)-4-(3'-acetyl-5'-hydroxy-4'-oxo-1',4'-dihydronapthalen-2'-yl)-3-hydroxybutanoate  (cytosol)
   Genes: stre:GZL_08371

2. R09308, EC 4.2.1.-
   (S)-Hemiketal => H2O + (S)-DNPA  (cytosol)
   Genes: stre:GZL_08371

3. rxn04527
   (S)-DNPA + 2 H+ <=> 5-Deoxodihydrokalafungin  (cytosol)
   Genes: sdv:BN159_2506

Genes: sdv:BN159_2506, stre:GZL_08371